L-threonine degradation I in Phaeodactylum tricornutum
Subsystem of 16bestgem Phaeodactylum tricornutum, a genome-scale metabolic model of Phaeodactylum tricornutum. It holds 3 reactions and 2 genes.

1. ATP:acetate phosphotransferase
   propanoate + ATP <-> propanoyl phosphate + ADP  (cytosol)
   Genes: PHATRDRAFT_36256

2. RXN-15121
   (2Z)-2-aminobut-2-enoate -> 2-iminobutanoate  (cytosol)

3. RXN-15123
   2-iminobutanoate + H2O + H+ -> 2-oxobutanoate + ammonium  (cytosol)
   Genes: PHATRDRAFT_5702